. (ModelSEED/MicrobiomeNotebooks): Galactose metabolism
Organism: Bacteroides caccae ATCC 43185
21 reactions and 45 genes.
The model file names no subsystems; reactions are grouped by the subsystem or pathway that their identifiers have in BiGG, VMH, KEGG or MetaCyc, so a group may be only a fragment of its pathway.

1. UTP:D-Tagatose 6-phosphate 1-phosphotransferase (rxn02316_c0), EC 2.7.1.11
   UTP + D-Tagatose 6-phosphate => UDP + H+ + D-Tagatose 1,6-biphosphate  (cytosol)
   Genes: BGJBIG_04360 or BGJBIG_18310

2. ATP:D-tagatose-6-phosphate 1-phosphotransferase (rxn02314_c0), EC 2.7.1.11, 2.7.1.144, 2.7.1.56
   ATP + D-Tagatose 6-phosphate <=> ADP + H+ + D-Tagatose 1,6-biphosphate  (cytosol)
   Genes: BGJBIG_04360 or BGJBIG_18310

3. ITP:D-Tagatose 6-phosphate 1-phosphotransferase (rxn02317_c0), EC 2.7.1.11
   ITP + D-Tagatose 6-phosphate <=> H+ + IDP + D-Tagatose 1,6-biphosphate  (cytosol)
   Genes: BGJBIG_04360 or BGJBIG_18310

4. 3-O-alpha-D-Galactosyl-1D-myo-inositol galactohydrolase (rxn00890_c0), EC 3.2.1.22
   H2O + Galactinol <=> Galactose + L-Inositol  (cytosol)
   Genes: BGJBIG_01450 or BGJBIG_03540 or BGJBIG_04730

5. D-Galactose:oxygen 6-oxidoreductase (rxn00814_c0), EC 1.1.3.9
   H2O + O2 + Galactose => H2O2 + H+ + D-Galactonate  (cytosol)
   Genes: BGJBIG_17085

6. Epimelibiose galactohydrolase (rxn00977_c0), EC 3.2.1.22
   H2O + Epimelibiose <=> Galactose + D-Mannose  (cytosol)
   Genes: BGJBIG_01450 or BGJBIG_03540 or BGJBIG_04730

7. melibiose galactohydrolase (rxn00817_c0), EC 3.2.1.22
   H2O + Melibiose <=> D-Glucose + Galactose  (cytosol)
   Genes: BGJBIG_01450 or BGJBIG_03540 or BGJBIG_04730

8. Galactosylglycerol galactohydrolase (rxn00819_c0), EC 3.2.1.22
   H2O + Galactosylglycerol <=> Glycerol + Galactose  (cytosol)
   Genes: BGJBIG_01450 or BGJBIG_03540 or BGJBIG_04730

9. ATP:D-galactose 1-phosphotransferase (rxn00808_c0), EC 2.7.1.6
   ATP + Galactose => ADP + H+ + D-Galactose 1-phosphate  (cytosol)
   Genes: BGJBIG_10405

10. ATP:D-galactose 1-phosphotransferase (rxn15121_c0), EC 2.7.1.6
   ATP + alpha-D-Galactose <=> ADP + H+ + D-Galactose 1-phosphate  (cytosol)
   Genes: BGJBIG_10405

11. UTP:alpha-D-galactose-1-phosphate uridylyltransferase (rxn00355_c0), EC 2.7.7.10
   UTP + D-Galactose 1-phosphate => PPi + UDP-galactose  (cytosol)

12. UDPglucose 4-epimerase (rxn00214_c0), EC 5.1.3.2
   UDP-glucose <=> UDP-galactose  (cytosol)
   Genes: BGJBIG_12180 or BGJBIG_12260 or BGJBIG_13155 or BGJBIG_15245 or BGJBIG_18645

13. UDP-D-galactopyranose furanomutase (rxn00358_c0), EC 5.4.99.9
   UDP-galactose <=> UDP-D-galacto-1,4-furanose  (cytosol)
   Genes: BGJBIG_04410 or BGJBIG_04470 or BGJBIG_13195

14. Melibiitol galactohydrolase (rxn02093_c0), EC 3.2.1.22
   H2O + Melibiitol <=> Galactose + Sorbitol  (cytosol)
   Genes: BGJBIG_01450 or BGJBIG_03540 or BGJBIG_04730

15. D-galactose 1-epimerase (rxn40368_c0)
   Galactose <=> alpha-D-Galactose  (cytosol)
   Genes: BGJBIG_04970 or BGJBIG_10395 or BGJBIG_10415

16. Lactose galactohydrolase (rxn15230_c0), EC 3.2.1.108, 3.2.1.23
   H2O + LACT <=> Galactose + ALPHA-D-GLUCOSE  (cytosol)
   Genes: BGJBIG_01005 or BGJBIG_01540 or BGJBIG_02725 or BGJBIG_02925 or BGJBIG_02930 or BGJBIG_02955 or BGJBIG_03320 or BGJBIG_03550 or BGJBIG_04270 or BGJBIG_05295 or BGJBIG_05365 or BGJBIG_06950 or BGJBIG_07260 or BGJBIG_07280 or BGJBIG_07540 or BGJBIG_08155 or BGJBIG_08365 or BGJBIG_08715 or BGJBIG_09330 or BGJBIG_14175 or BGJBIG_14190 or BGJBIG_16250 or BGJBIG_16495 or BGJBIG_16500 or BGJBIG_16670

17. CTP:D-Tagatose 6-phosphate 1-phosphotransferase (rxn02315_c0), EC 2.7.1.11
   CTP + D-Tagatose 6-phosphate => H+ + CDP + D-Tagatose 1,6-biphosphate  (cytosol)
   Genes: BGJBIG_04360 or BGJBIG_18310

18. N-Acetyl-D-galactosamine 6-phosphate amidohydrolase (rxn03504_c0), EC 3.5.1.25
   H2O + N-Acetyl-D-galactosamine 6-phosphate <=> Acetate + D-Galactosamine 6-phosphate  (cytosol)
   Genes: BGJBIG_12605 or BGJBIG_12610

19. a-galactosidase (stachyose) (rxn02596_c0), EC 3.2.1.22
   H2O + Stachyose => Galactose + Melitose  (cytosol)
   Genes: BGJBIG_01450 or BGJBIG_03540 or BGJBIG_04730

20. Raffinose galactohydrolase (rxn00818_c0), EC 3.2.1.22
   H2O + Melitose => Sucrose + Galactose  (cytosol)
   Genes: BGJBIG_01450 or BGJBIG_03540 or BGJBIG_04730

21. rxn03838 (rxn03838_c0), EC 3.2.1.22
   H2O + Manninotriose => Galactose + Melibiose  (cytosol)
   Genes: BGJBIG_01450 or BGJBIG_03540 or BGJBIG_04730

Genes: BGJBIG_04360, BGJBIG_18310, BGJBIG_01450, BGJBIG_03540, BGJBIG_04730, BGJBIG_17085, BGJBIG_12180, BGJBIG_12260, BGJBIG_13155, BGJBIG_15245, BGJBIG_18645, BGJBIG_04410, BGJBIG_04470, BGJBIG_13195, BGJBIG_12605, BGJBIG_12610, BGJBIG_10405, BGJBIG_04970, BGJBIG_10395, BGJBIG_10415, BGJBIG_01005, BGJBIG_01540, BGJBIG_02725, BGJBIG_02925, BGJBIG_02930, BGJBIG_02955, BGJBIG_03320, BGJBIG_03550, BGJBIG_04270, BGJBIG_05295, BGJBIG_05365, BGJBIG_06950, BGJBIG_07260, BGJBIG_07280, BGJBIG_07540, BGJBIG_08155, BGJBIG_08365, BGJBIG_08715, BGJBIG_09330, BGJBIG_14175, BGJBIG_14190, BGJBIG_16250, BGJBIG_16495, BGJBIG_16500, BGJBIG_16670